One subsystem of AGORA2 Lactobacillus buchneri NRRL B 30929, a genome-scale metabolic model of Lactobacillus buchneri NRRL B 30929, version 2.01: 11 reactions and 16 genes.
Reactions are grouped by the subsystem they have in other AGORA2 strains.

- N-acetyl-D-glucosamine 6-phosphate(2-) <=> N-Acetyl-D-glucosamine 1-phosphate in the cytoplasm. Phosphoacetylglucosamine Mutase (EC 5.4.2.3), encoded by LBUC_RS02920 or WP_013728455.1 or WP_013727407.1 or LBUC_RS08665.
- N-Acetyl-D-glucosamine 1-phosphate + H+ + UTP => Diphosphate + UDP-N-acetyl-alpha-D-glucosamine(2-) in the cytoplasm. UDP-N-Acetylglucosamine Diphosphorylase (EC 2.7.7.23), encoded by 511437.3.1682_5_4.peg.
- UDP-N-acetyl-alpha-D-glucosamine(2-) <=> UDP-N-acetyl-D-mannosamine in the cytoplasm. UDP-N-acetylglucosamine 2-epimerase (EC 5.1.3.14), encoded by WP_013728424.1 or LBUC_RS08505.
- UDP-N-acetyl-D-mannosamine + Undecaprenyl diphospho N-acetyl-glucosamine <=> N-Acetyl-beta-D-mannosaminyl-1,4-N-acetyl-D- glucosaminyldiphosphoundecaprenol + H+ + UDP in the cytoplasm. beta-1,4-N-acetylmannosaminyltransferase (EC 2.4.1.187), encoded by LBUC_RS07700.
- H2O + UDP-N-acetyl-alpha-D-glucosamine(2-) <=> N-acetyl-D-mannosamine + H+ + UDP in the cytoplasm. UDP-N-acetyl-D-glucosamine 2-epimerase (Hydrolysis) (EC 3.2.1.183, 5.1.3.14, 5.1.3.7), encoded by WP_013728424.1 or LBUC_RS08505.
- N-acetyl-D-mannosamine + H2O + Phosphoenolpyruvate => N-acetylneuraminate + phosphate in the cytoplasm. N-acetylneuraminate synthase (EC 2.5.1.56, 4.1.3.19), encoded by WP_013728075.1.
- UDP-N-acetyl-alpha-D-glucosamine(2-) <=> UDP-N-acetyl-D-galactosamine(2-) in the cytoplasm. UDP-N-Acetylglucosamine 4-Epimerase (EC 5.1.3.7), encoded by LBUC_RS07170 or LBUC_RS12430.
- Phosphoenolpyruvate + UDP-N-acetyl-alpha-D-glucosamine(2-) <=> phosphate + UDP-N-acetyl-3-O-(1-carboxyvinyl)-D-glucosamine in the cytoplasm. UDP-N-acetylglucosamine 1-carboxyvinyltransferase (EC 2.5.1.7), encoded by WP_013727685.1 or WP_013728364.1 or LBUC_RS08160 or LBUC_RS04560.
- N-acetyl-D-mannosamine 6-phosphate(2-) + H2O + Phosphoenolpyruvate => N-Acetylneuraminate 9-phosphate + phosphate in the cytoplasm. N-Acetylneuraminate 9-Phosphate Pyruvate-Lyase (Pyruvate-Phosphorylating) (EC 2.5.1.57), encoded by WP_013728075.1.
- UDP-glucosamine <=> UDP-galactosamine in the cytoplasm. UDPglucosamine 4-epimerase, encoded by LBUC_RS12430 or LBUC_RS07170.
- D-Fructose 6-phosphate + L-glutamine => D-Glucosamine 6-phosphate + L-glutamate in the cytoplasm. Glutamine-Fructose-6-Phosphate Transaminase (EC 2.6.1.16), encoded by 511437.3.1386.peg.

Subsystem: Aminosugar metabolism